Pathway: Glutathione metabolism - Sphingobacterium sp. R2
KEGG pathway sprz00480
Organism: Sphingobacterium sp. R2 (Prokaryotes > Bacteria > Bacteroidota > Sphingobacterium)
The steps and any description are KEGG's general ones. This genome's genes are matched to them by orthology.
Only part of this genome's gene assignments is listed here.
Class: Metabolism > Metabolism of other amino acids

Reactions
* Cys-Gly => Glycine + L-Cysteine. Cys-Gly + H2O <=> L-Cysteine + Glycine (R00899, EC 3.4.13.-). Catalysed by dipeptidase D: VXM68_19285.
* R-S-Cysteinylglycine => S-Substituted L-cysteine + Glycine. R-S-Cysteinylglycine + H2O <=> S-Substituted L-cysteine + Glycine (R04951, EC 3.4.13.-). Catalysed by dipeptidase D: VXM68_19285.
* NADP+ => NADPH. Isocitrate + NADP+ <=> 2-Oxoglutarate + CO2 + NADPH + H+ (R00267, EC 1.1.1.42). Catalysed by isocitrate dehydrogenase: VXM68_15070.
* NADP+ => NADPH. 6-Phospho-D-gluconate + NADP+ <=> D-Ribulose 5-phosphate + CO2 + NADPH + H+ (R01528, EC 1.1.1.44). Catalysed by 6-phosphogluconate dehydrogenase: gndA (VXM68_07415).
